One subsystem of ecoli_k12 (kshitijtandon/fisabio-gapseq-workshop), a genome-scale metabolic model of an organism or community that the file does not name: 13 reactions and 9 genes.

- H2O + 4-Carboxymethylenebut-2-en-4-olide -> H+ + Maleylacetate in the cytosol. 4-Carboxymethylenebut-2-en-4-olide lactonohydrolase (EC 3.1.1.45), encoded by YP_026268.1.
- H+ + NADH + Maleylacetate -> NAD + 3-Oxoadipate in the cytosol. 3-oxoadipate:NAD+ oxidoreductase (EC 1.3.1.32), encoded by NP_414846.1 or NP_415816.1 or NP_415903.4 or NP_415933.1 or NP_415961.1 or NP_416042.2 or NP_417147.1 or NP_418045.4.
- H+ + NADPH + Maleylacetate -> NADP + 3-Oxoadipate in the cytosol. 3-oxoadipate:NADP+ oxidoreductase (EC 1.3.1.32), encoded by NP_414846.1 or NP_415816.1 or NP_415903.4 or NP_415933.1 or NP_415961.1 or NP_416042.2 or NP_417147.1 or NP_418045.4.
- H2O + 5-Fluoromuconolactone <-> 2 H+ + Maleylacetate + F- in the cytosol. 5-fluoromuconolactone lactonohydrolase (EC 3.1.1.45), encoded by YP_026268.1.
- H2O + 4-Fluoromuconolactone <-> 2 H+ + Maleylacetate + F- in the cytosol. 4-fluoromuconolactone lactonohydrolase (EC 3.1.1.45), encoded by YP_026268.1.
- H2O + Protoanemonin -> H+ + cis-Acetylacrylate in the cytosol. Protoanemonin lactonohydrolase (EC 3.1.1.45), encoded by YP_026268.1.
- H2O + cis-2-Chlorodienelactone -> H+ + 2-Chloromaleylacetate in the cytosol. rxn03801 (EC 3.1.1.45), encoded by YP_026268.1.
- H2O + 2,5-Dichloro-carboxymethylenebut-2-en-4-olide -> H+ + 2,5-Dichloro-4-oxohex-2-enedioate in the cytosol. 4-carboxymethylenebut-2-en-4-olide lactonohydrolase (EC 3.1.1.45), encoded by YP_026268.1.
- H2O + trans-4-Carboxymethylenebut-2-en-4-olide -> H+ + Maleylacetate in the cytosol. 4-carboxymethylenebut-2-en-4-olide lactonohydrolase (EC 3.1.1.45), encoded by YP_026268.1.
- H2O + 2,3,5-Trichlorodienelactone -> H+ + 2,3,5-Trichloromaleylacetate in the cytosol. 2,3,5-trichlorodienelactone lactonohydrolase (EC 3.1.1.45), encoded by YP_026268.1.
- H2O + 3-Chloro-2-methyldienelactone -> H+ + 3-Chloro-2-methylmaleylacetate in the cytosol. dienelactone hydrolase (EC 3.1.1.45), encoded by YP_026268.1.
- H2O + 2-Chloro-5-methyl-cis-dienelactone -> H+ + 2-Chloro-5-methylmaleylacetate in the cytosol. dienelactone hydrolase (EC 3.1.1.45), encoded by YP_026268.1.
- H+ + NADH + 5-Methylmaleylacetate -> NAD + 2-Methyl-3-oxoadipate in the cytosol. maleylacetate reductase (EC 1.3.1.32), encoded by NP_414846.1 or NP_415816.1 or NP_415903.4 or NP_415933.1 or NP_415961.1 or NP_416042.2 or NP_417147.1 or NP_418045.4.

Genes: NP_414846.1, NP_415816.1, NP_415903.4, NP_415933.1, NP_415961.1, NP_416042.2, NP_417147.1, NP_418045.4, YP_026268.1

Subsystem: 3,5-dichlorocatechol degradation